AGORA2 Escherichia coli P0304777 15: Pyrimidine catabolism
Organism: Escherichia coli P0304777 15
12 reactions and 7 genes.

reaction | equation | compartment | EC | gene rule | PMID
Cytosine Deaminase | cytosine + Water + proton -> Ammonium + uracil | cytosol | 3.5.4.1 | ECP030477715_RS03450 | -
Pyrimidine-Nucleoside Phosphorylase (Uracil) | hydrogenphosphate + Uridine <-> alpha-D-Ribose 1-phosphate + uracil | cytosol | 2.4.2.2, 2.4.2.3 | ECP030477715_RS22630 | -
DUTP Diphosphatase | dUTP + Water -> dUMP + proton + Diphosphate | cytosol | 3.6.1.-, 3.6.1.23, 3.6.1.9 | ECP030477715_RS21405 | -
5-Nucleotidase (dUMP) | dUMP + Water -> Deoxyuridine + hydrogenphosphate | cytosol | 3.1.3.5, 3.1.3.89 | ECP030477715_RS04155 or ECP030477715_RS16715 | -
5-Methylcytosine aminohydrolase | 5-Methylcytosine + Water + proton -> Ammonium + Thymine | cytosol | 3.5.4.1 | ECP030477715_RS03450 | -
Thymidine Phosphorylase | hydrogenphosphate + Thymidine <-> 2-Deoxy-D-ribose 1-phosphate + Thymine | cytosol | 2.4.2.2, 2.4.2.4 | ECP030477715_RS25870 | -
5-Nucleotidase (UMP) | Water + UMP -> hydrogenphosphate + Uridine | cytosol | 3.1.3.5 | ECP030477715_RS04155 | -
5-Nucleotidase (dCMP) | dCMP + Water -> Deoxycytidine + hydrogenphosphate | cytosol | 3.1.3.5, 3.1.3.89 | ECP030477715_RS04155 | -
Deoxycytidine Deaminase | Deoxycytidine + Water + proton -> Deoxyuridine + Ammonium | cytosol | 3.5.4.5 | ECP030477715_RS13470 | -
5-Nucleotidase (CMP) | CMP + Water -> Cytidine + hydrogenphosphate | cytosol | 3.1.3.5, 3.1.3.91 | ECP030477715_RS04155 | -
Cytidine Deaminase | Cytidine + Water + proton -> Ammonium + Uridine | cytosol | 3.5.4.5 | ECP030477715_RS13470 | -
5-Nucleotidase (dTMP) | dTMP + Water -> hydrogenphosphate + Thymidine | cytosol | 3.1.3.35, 3.1.3.5, 3.1.3.89 | ECP030477715_RS04155 | -

Genes: ECP030477715_RS03450, ECP030477715_RS13470, ECP030477715_RS21405, ECP030477715_RS04155, ECP030477715_RS16715, ECP030477715_RS22630, ECP030477715_RS25870